One subsystem of Pichia pastoris genome-scale metabolic model (pkocabas80/iPichia2), a genome-scale metabolic model of Komagataella pastoris: 25 reactions and 20 genes.

1. Aminoacetone:oxygen oxidoreductase(deaminating)(flavin-containing), EC 1.4.3.4
   h2o + oxygen + aminoacetone → ammonium + h2o2 + methylglyoxal  (cytosol)

2. glycine C-acetyltransferase, EC 2.3.1.29
   coa + l-2-amino-3-oxobutanoate → acetyl-coa + glycine  (cytosol)

3. glycine:oxygen oxidoreductase (deaminating);, EC 1.4.3.3
   h2o + oxygen + glycine → ammonium + h2o2 + glyoxylate  (cytosol)
   Genes: COBRAProtein805 Closed in the default model.

4. Alanine glyoxylate aminotransferase (irreversible), EC 2.6.1.44
   l-alanine + glyoxylate → pyruvate + glycine  (cytosol)
   Genes: COBRAProtein921

5. glycine hydroxymethyltransferase, reversible, EC 2.1.2.1
   l-serine + tetrahydrofolate ⇌ h2o + glycine + 5,10-methylenetetrahydrofolate  (cytosol)
   Genes: COBRAProtein920

6. 2-Oxobutanoate dehydrogenase, cytosolic, EC 1.2.7.2
   nad+ + coa + 2-oxobutanoate → co2 + nadh + propanoyl-coa  (mitochondria)

7. primary-amine oxidase, EC 1.4.3.21
   h2o + oxygen + cadaverine → ammonium + h2o2 + 5-aminopentanal  (cytosol)
   Genes: COBRAProtein352 or COBRAProtein954 or COBRAProtein242

8. glycine hydroxymethyltransferase, reversible, mitochondrial, EC 2.1.2.1
   tetrahydrofolate + l-serine ⇌ h2o + glycine + 5,10-methylenetetrahydrofolate  (mitochondria)
   Genes: COBRAProtein948

9. glycine-cleavage complex (lipoamide), mitochondrial, EC 1.4.4.2
   h+ + glycine + lipoamide ⇌ co2 + s-aminomethyldihydrolipoamide  (mitochondria)
   Genes: COBRAProtein7 or COBRAProtein473 or COBRAProtein569 or COBRAProtein3

10. glycine-cleavage system (lipoamide) irreversible, mitochondrial, EC 2.1.2.10
   tetrahydrofolate + s-aminomethyldihydrolipoamide → 5,10-methylenetetrahydrofolate + ammonium + dihydrolipoamide  (mitochondria)
   Genes: COBRAProtein7 or COBRAProtein473 or COBRAProtein569 or COBRAProtein3

11. glycine-cleavage complex (lipoamide), mitochondrial, EC 1.8.1.4
   nad+ + dihydrolipoamide ⇌ h+ + nadh + lipoamide  (mitochondria)
   Genes: COBRAProtein7 or COBRAProtein473 or COBRAProtein569 or COBRAProtein3

12. glycine cleavage system, mitochondrial, EC 2.1.2.10
   nad+ + glycine + tetrahydrofolate → co2 + nadh + 5,10-methylenetetrahydrofolate + ammonium  (mitochondria)
   Genes: COBRAProtein7 or COBRAProtein473 or COBRAProtein569 or COBRAProtein3

13. glycine-cleavage complex (lipoylprotein), mitochondrial, EC 1.4.4.2
   h+ + glycine + lipoylprotein ⇌ co2 + s-aminomethyldihydrolipoylprotein  (mitochondria)
   Genes: COBRAProtein7 or COBRAProtein473 or COBRAProtein569 or COBRAProtein3

14. glycine-cleavage complex (lipoylprotein) irreversible, mitochondrial, EC 2.1.2.10
   tetrahydrofolate + s-aminomethyldihydrolipoylprotein → 5,10-methylenetetrahydrofolate + ammonium + dihydrolipoylprotein  (mitochondria)
   Genes: COBRAProtein7 or COBRAProtein473 or COBRAProtein569 or COBRAProtein3

15. glycine-cleavage complex (lipoylprotein), mitochondrial, EC 1.8.1.4
   nad+ + dihydrolipoylprotein ⇌ h+ + nadh + lipoylprotein  (mitochondria)
   Genes: COBRAProtein7 or COBRAProtein473 or COBRAProtein569 or COBRAProtein3

16. homoserine dehydrogenase (NADH), irreversible, EC 1.1.1.3
   h+ + nadh + l-aspartate 4-semialdehyde → nad+ + l-homoserine  (cytosol)
   Genes: COBRAProtein171

17. homoserine kinase, EC 2.7.1.39
   atp + l-homoserine → h+ + adp + o-phospho-l-homoserine  (cytosol)
   Genes: COBRAProtein769

18. homoserine dehydrogenase (NADP), irreversible, EC 1.1.1.3
   h+ + nadph + l-aspartate 4-semialdehyde → nadp + l-homoserine  (cytosol)
   Genes: COBRAProtein171

19. phosphoglycerate dehydrogenase, EC 1.1.1.95
   nad+ + 3-phospho-d-glycerate → h+ + nadh + 3-phosphohydroxypyruvate  (cytosol)
   Genes: COBRAProtein411

20. phosphoserine transaminase, EC 2.6.1.52
   l-glutamate + 3-phosphohydroxypyruvate → 2-oxoglutarate + o-phospho-l-serine  (cytosol)
   Genes: COBRAProtein692

21. phosphoserine phosphatase (L-serine), EC 3.1.3.3
   h2o + o-phospho-l-serine → phosphate + l-serine  (cytosol)
   Genes: COBRAProtein890

22. L-serine dehydrogenase, EC 1.1.1.276
   nadp + l-serine ⇌ h+ + nadph + 2-aminomalonate semialdehyde  (cytosol)
   Genes: COBRAProtein641

23. L-serine dehydrogenase, spontaneous, EC 1.1.1.276
   h+ + 2-aminomalonate semialdehyde → co2 + aminoacetaldehyde  (cytosol)

24. cystathionine beta-synthase, EC 4.2.1.22
   l-homocysteine + l-serine → h2o + l-cystathionine  (cytosol)
   Genes: COBRAProtein496

25. L-serine deaminase, EC 4.3.1.17
   l-serine → ammonium + pyruvate  (cytosol)
   Genes: COBRAProtein206 or COBRAProtein559

Genes: COBRAProtein7, COBRAProtein473, COBRAProtein569, COBRAProtein3, COBRAProtein641, COBRAProtein805, COBRAProtein352, COBRAProtein954, COBRAProtein242, COBRAProtein496, COBRAProtein920, COBRAProtein948, COBRAProtein171, COBRAProtein769, COBRAProtein411, COBRAProtein692, COBRAProtein890, COBRAProtein206, COBRAProtein559, COBRAProtein921

Subsystem: Glycine and Serine Metabolism